One subsystem of IGbbb08_BG11_FBA_withMedia (igorshribeiro/dissertacao-ufma), a genome-scale metabolic model of an organism or community that the file does not name: 16 reactions and 20 genes.
The model file names no subsystems; reactions are grouped by the subsystem or pathway that their identifiers have in BiGG, VMH, KEGG or MetaCyc, so a group may be only a fragment of its pathway.

- Acetyl-CoA + L-Serine → CoA + O-Acetyl-L-serine in the cytosol. acetyl-CoA:L-serine O-acetyltransferase (EC 2.3.1.30), encoded by gene_1833. Rhea 24563; KEGG R00586; MetaNetX MNXR104275.
- H2S + O-Acetyl-L-serine → Acetate + L-Cysteine in the cytosol. O3-acetyl-L-serine:hydrogen-sulfide 2-amino-2-carboxyethyltransferase (EC 2.5.1.47, 2.5.1.65), encoded by gene_566 and gene_1397. Rhea 14832; KEGG R00897; MetaNetX MNXR97007.
- 2-Oxoglutarate + L-Cysteine ⇌ L-Glutamate + Mercaptopyruvate in the cytosol. L-Cysteine:2-oxoglutarate aminotransferase (EC 2.6.1.3, 2.6.1.1), encoded by gene_1223 and gene_783 and gene_183. Rhea 17444; KEGG R00895; MetaNetX MNXR96990.
- H2O + S-Adenosyl-homocysteine ⇌ Homocysteine + Adenosine in the cytosol. S-Adenosyl-L-homocysteine hydrolase (EC 3.3.1.1), encoded by gene_901. Rhea 21711; KEGG R00192; MetaNetX MNXR95492, MNXR138021.
- Homocysteine + 5-Methyltetrahydrofolate ⇌ L-Methionine + Tetrahydrofolate in the cytosol. 5-Methyltetrahydrofolate:L-homocysteine S-methyltransferase (EC 2.1.1.13), encoded by gene_722 and gene_2574 and gene_2210. Rhea 11173, 11175; KEGG R00946; MetaNetX MNXR141853, MNXR139019.
- H2O + ATP + L-Methionine → Phosphate + PPi + S-Adenosyl-L-methionine + H+ in the cytosol. ATP:L-methionine S-adenosyltransferase (EC 2.5.1.6), encoded by gene_2364. Rhea 21081, 21083; KEGG R00177; MetaNetX MNXR101407.
- S-Adenosyl-L-methionine + H+ → CO2 + S-Adenosylmethioninamine in the cytosol. S-adenosyl-L-methionine carboxy-lyase [(5-deoxy-5-adenosyl)(3-aminopropyl)methylsulfonium-forming] (EC 4.1.1.50), encoded by gene_2785. Rhea 15984, 15982; KEGG R00178; MetaNetX MNXR95455.
- Putrescine + S-Adenosylmethioninamine → H+ + 5-Methylthioadenosine + Spermidine in the cytosol. S-Adenosylmethioninamine:putrescine 3-aminopropyltransferase (EC 2.5.1.16), encoded by gene_985. Rhea 12724; KEGG R01920; MetaNetX MNXR95860.
- Phosphate + 5-Methylthioadenosine ⇌ Adenine + methylthioribose-1-phosphate in the cytosol. S-methyl-5'-thioadenosine:phosphate S-methyl-5-thio-alpha-D-ribosyl-transferase (EC 2.4.2.28), encoded by gene_650. Rhea 11855, 11853; KEGG R01402; MetaNetX MNXR101745.
- methylthioribose-1-phosphate ⇌ methylthioribulose-1-phosphate in the cytosol. 5-Methylthio-5-deoxy-D-ribose-1-phosphate ketol-isomerase (EC 5.3.1.23), encoded by gene_1059. Rhea 19992, 19990; KEGG R04420; MetaNetX MNXR101759.
- methylthioribulose-1-phosphate → H2O + 2,3-diketo5-methylthio-1-phosphopentane in the cytosol. S-Methyl-5-thio-D-ribulose-1-phosphate hydro-lyase (EC 4.2.1.109), encoded by gene_1065. Rhea 15550, 15552; KEGG R07392; MetaNetX MNXR125830.
- H2O + 2,3-diketo5-methylthio-1-phosphopentane → Phosphate + 1,2-dihydroxy-3-keto-5-methylthiopentene in the cytosol. 5-(methylthio)-2,3-dioxopentyl-phosphate phosphohydrolase (isomerizing) (EC 3.1.3.77), encoded by gene_3652. Rhea 21703, 21701; KEGG R07395; MetaNetX MNXR126089.
- O2 + 1,2-dihydroxy-3-keto-5-methylthiopentene → Formate + 2 H+ + 4-methylthio 2-oxobutyrate in the cytosol. 1,2-dihydroxy-5-(methylthio)pent-1-en-3-one:oxygen oxidoreductase (formate-forming) (EC 1.13.11.54), encoded by gene_94. Rhea 24507, 24505; KEGG R07364; MetaNetX MNXR95227.
- 2,3-diketo5-methylthio-1-phosphopentane ⇌ 2-Hydroxy-3-keto-5-methylthiopentenyl-1-phosphate in the cytosol. 2,3-diketo-5-methylthiopentyl-1-phosphate keto---enol-isomerase (EC 5.3.2.5, 3.1.3.77), encoded by gene_3652. Rhea 18770, 18772; KEGG R07393; MetaNetX MNXR125982.
- H2O + 2-Hydroxy-3-keto-5-methylthiopentenyl-1-phosphate → Phosphate + 1,2-dihydroxy-3-keto-5-methylthiopentene in the cytosol. 2-hydroxy-5-(methylthio)-3-oxopent-1-enyl phosphate phosphohydrolase (EC 3.1.3.87, 3.1.3.77), encoded by gene_3652. Rhea 14482, 14484; KEGG R07394; MetaNetX MNXR94815.
- H2O + L-Methionine + trdox ⇌ L-Methionine S-oxide + trdrd in the cytosol. L-methionine:oxidized-thioredoxin S-oxidoreductase (EC 1.8.4.14, 1.8.4.13), encoded by gene_1895 and gene_3246. KEGG R02025; MetaNetX MNXR101484.

Subsystem: Cysteine and methionine metabolism